Fructose and mannose metabolism in Gynuella sunshinyii YC6258
Subsystem of KBase model GCF_000940805.1, a genome-scale metabolic model of Gynuella sunshinyii YC6258. It holds 9 reactions and 11 genes.
The model file names no subsystems; reactions are grouped by the subsystem or pathway that their identifiers have in BiGG, VMH, KEGG or MetaCyc, so a group may be only a fragment of its pathway.

reaction | equation | compartment | EC | gene rule | PMID
ATP:D-fructose-1-phosphate 6-phosphotransferase | ATP + D-fructose-1-phosphate <-> ADP + H+ + D-fructose-1,6-bisphosphate | cytosol | 2.7.1.56 | YC6258_RS13725 | -
D-Fructose 1-phosphate D-glyceraldehyde-3-phosphate-lyase | D-fructose-1-phosphate <-> Glycerone-phosphate + D-Glyceraldehyde | cytosol | 4.1.2.13 | YC6258_RS07890 | -
L-Rhamnulose-1-phosphate lactaldehyde-lyase | L-Rhamnulose 1-phosphate <-> Glycerone-phosphate + L-Lactaldehyde | cytosol | 4.1.2.19 | YC6258_RS20450 | -
D-Glucitol:NAD+ 2-oxidoreductase | NAD + Sorbitol <-> NADH + H+ + D-Fructose | cytosol | 1.1.1.124, 1.1.1.138, 1.1.1.14 | YC6258_RS25880 | -
L-Rhamnose ketol-isomerase | L-Rhamnose <-> L-Rhamnulose | cytosol | 5.3.1.14 | YC6258_RS20455 | -
D-Mannose 6-phosphate 1,6-phosphomutase | D-mannose-6-phosphate <-> D-Mannose1-phosphate | cytosol | 5.4.2.8 | YC6258_RS17510 and YC6258_RS04745 | -
GDP:D-mannose-1-phosphate guanylyltransferase | GDP + D-Mannose1-phosphate <-> Phosphate + GDP-mannose | cytosol | 2.7.7.22 | YC6258_RS04235 and YC6258_RS14545 | -
GDP-mannose 4,6-hydro-lyase (GDP-4-dehydro-6-deoxy-D-mannose-forming) | GDP-mannose -> H2O + GDP-4-dehydro-D-rhamnose | cytosol | 4.2.1.47 | YC6258_RS23880 | -
GDP-D-mannose:NAD+ 6-oxidoreductase | H2O + 2 NAD + GDP-mannose <-> 2 NADH + 3 H+ + GDP-D-mannuronate | cytosol | 1.1.1.132 | YC6258_RS04180 | -

Genes: YC6258_RS23880, YC6258_RS13725, YC6258_RS04180, YC6258_RS07890, YC6258_RS04235, YC6258_RS14545, YC6258_RS25880, YC6258_RS20455, YC6258_RS20450, YC6258_RS17510, YC6258_RS04745